One subsystem of AGORA2 Lactococcus garvieae 8831, a genome-scale metabolic model of Lactococcus garvieae 8831, version 2.01: 3 reactions and 3 genes.
Reactions are grouped by the subsystem they have in other AGORA2 strains.

- Water + selenomethionine ⇌ 2-Oxobutanoate + Methaneselenol + Ammonium in the cytoplasm. Cystathionine Gamma-Lyase (EC 4.4.1.1), encoded by 913847.4.1443.peg. KEGG R04770.
- Water + Se-Adenosylselenohomocysteine → Adenosine + Selenohomocysteine in the cytoplasm. Se-Adenosylselenohomocysteine Hydrolase (EC 3.3.1.1), encoded by WP_019293149.1. MetaNetX MNXR4794.
- Selenophosphate + L-Seryl-tRNA(Sec) → proton + hydrogenphosphate + L-Selenocysteinyl-tRNA(Sec) in the cytoplasm. selenocysteine synthase (EC 2.9.1.1), encoded by LG8831_RS0101850.

Genes: 913847.4.1443.peg, WP_019293149.1, LG8831_RS0101850

Subsystem: Selenoamino acid metabolism